One subsystem of m1GEM (ssbio/Alveolar-Macrophage), a genome-scale metabolic model of Homo sapiens: 25 reactions and 9 genes.

reaction | equation | compartment | EC | gene rule | PMID
MAR02114 | provitamin D3 → vitamin D3 | cytosol | - | - | -
calciol,NADPH-hemoprotein reductase:oxygen oxidoreductase (25-hydroxylating) | H+ + NADPH + O2 + vitamin D3 → calcidiol + H2O + NADP+ | cytosol | 1.14.13.159 | CYP2R1 | 15465040, 7937829
calcidiol,adrenodoxin:oxygen oxidoreductase (1-hydroxylating) | calcidiol + H+ + NADPH + O2 → calcitriol + H2O + NADP+ | cytosol | 1.14.13.13 | LRP2 and CUBN and CYP27B1 and GC | 11856765, 12855575
MAR02129 | calcidiol + H+ + NADPH + O2 → 23s,25-dihydroxyvitamin D3 + H2O + NADP+ | cytosol | 1.14.13.- | COQ6 or CYP2E1 | 11012668
MAR02131 | 23s,25-dihydroxyvitamin D3 + H+ + NADH + O2 → 23S,25,26-trihydroxyvitamin D3 + H2O + NAD+ | cytosol | 1.14.13.- | COQ6 or CYP2E1 | 11012668
MAR02133 | 23S,25,26-trihydroxyvitamin D3 + O2 → 25-hydroxyvitamin D3-26,23-lactol + H2O2 | cytosol | 1.14.13.- | COQ6 or CYP2E1 | 11012668
MAR02135 | 25-hydroxyvitamin D3-26,23-lactol + O2 → 25-hydroxyvitamin D3-26,23-lactone + H2O2 | cytosol | 1.14.13.- | COQ6 or CYP2E1 | 11012668
MAR02137 | calcidiol + H+ + NADPH + O2 → (24R)-24,25-dihydroxycalciol + H2O + NADP+ | cytosol | 1.14.13.126 | CYP24A1 | 12466393, 12485911
MAR02139 | (24R)-24,25-dihydroxycalciol + H+ + NADH + O2 → calcitetrol + H2O + NAD+ | cytosol | 1.14.13.126 | CYP24A1 | -
MAR02142 | calcitetrol + H+ + NADPH + O2 → 24-oxo-1alpha,25-dihydroxyvitamin D3 + 2 H2O + NADP+ | cytosol | 1.14.13.- | COQ6 or CYP2E1 | -
MAR02144 | 24-oxo-1alpha,25-dihydroxyvitamin D3 + H+ + NADPH + O2 → 24-oxo-1alpha,23,25-trihydroxyvitamin D3 + H2O + NADP+ | cytosol | 1.14.13.- | COQ6 or CYP2E1 | 11012668
calciol,NADPH-hemoprotein reductase:oxygen oxidoreductase (25-hydroxylating) | H+ + NADPH + O2 + vitamin D3 → calcidiol + H2O + NADP+ | mitochondria | 1.14.13.- | CYP2E1 or CYP27A1 | 7937829
MAR02130 | 23s,25-dihydroxyvitamin D3 + H2O + NADP+ ⇌ calcidiol + H+ + NADPH + O2 | mitochondria | 1.14.13.- | COQ6 or CYP2E1 | 11012668
MAR02138 | calcidiol + H+ + NADPH + O2 → (24R)-24,25-dihydroxycalciol + H2O + NADP+ | mitochondria | 1.14.13.126 | CYP24A1 | 12466393, 12485911
MAR02140 | (24R)-24,25-dihydroxycalciol + H+ + NADH + O2 → calcitetrol + H2O + NAD+ | mitochondria | 1.14.13.126 | CYP24A1 | -
MAR02143 | calcitetrol + H+ + NADPH + O2 → 24-oxo-1alpha,25-dihydroxyvitamin D3 + 2 H2O + NADP+ | mitochondria | 1.14.13.- | COQ6 or CYP2E1 | -
MAR02145 | 24-oxo-1alpha,25-dihydroxyvitamin D3 + H+ + NADPH + O2 → 24-oxo-1alpha,23,25-trihydroxyvitamin D3 + H2O + NADP+ | mitochondria | 1.14.13.- | COQ6 or CYP2E1 | 11012668
MAR02767 | (24R)-24,25-dihydroxycalciol + H+ + NADH + O2 → 23S,25,26-trihydroxyvitamin D3 + H2O + NAD+ | mitochondria | 3.4.24.16 | CYP24A1 | 11012668
MAR02134 | 23S,25,26-trihydroxyvitamin D3 + O2 → 25-hydroxyvitamin D3-26,23-lactol + H2O2 | mitochondria | 1.14.13.- | COQ6 or CYP2E1 | 11012668
MAR02136 | 25-hydroxyvitamin D3-26,23-lactol + O2 → 25-hydroxyvitamin D3-26,23-lactone + H2O2 | mitochondria | 1.14.13.- | COQ6 or CYP2E1 | 11012668
calcidiol,adrenodoxin:oxygen oxidoreductase (1-hydroxylating) | calcidiol + H+ + NADPH + O2 → calcitriol + H2O + NADP+ | mitochondria | - | LRP2 and CUBN and CYP27B1 and GC | -
MAR02132 | 23s,25-dihydroxyvitamin D3 + H+ + NADH + O2 → 23S,25,26-trihydroxyvitamin D3 + H2O + NAD+ | mitochondria | 1.14.13.- | COQ6 or CYP2E1 | 11012668
MAR07996 | H+ + NADPH + O2 + vitamin D2 → 25-hydroxyvitamin D2 + H2O + NADP+ | mitochondria | 1.14.13.15 | CYP27A1 | -
MAR07999 | 25-hydroxyvitamin D2 + H+ + NADPH + O2 → 24R,25-dihyoxyvitamin D2 + H2O + NADP+ | mitochondria | 1.14.13.126 | CYP24A1 | -
MAR08004 | 25-hydroxyvitamin D2 + H+ + NADPH + O2 → 1-alpha,25-dihydroxyvitamin D2 + H2O + NADP+ | mitochondria | - | LRP2 and CUBN and CYP27B1 and GC | -

Subsystem: Vitamin D metabolism